One subsystem of Oscillatoria_nigro-viridis_PCC_7112_net_KBase_model (jackmeersman/ComputationalBiologyResearch), a genome-scale metabolic model of an organism or community that the file does not name: 12 reactions and 16 genes.
The model file names no subsystems; reactions are grouped by the subsystem or pathway that their identifiers have in BiGG, VMH, KEGG or MetaCyc, so a group may be only a fragment of its pathway.

1. Nicotinamide amidohydrolase, EC 3.5.1.19, 3.5.1.4
   H2O + Nicotinamide -> NH3 + Niacin  (cytosol_0)
   Genes: kb|g.26006.CDS.3035

2. Nicotinate D ribonucleotide diphosphate phosphoribosyltransferase, EC 2.4.2.11
   PPi + Nicotinate ribonucleotide <-> PRPP + Niacin  (cytosol_0)
   Genes: kb|g.26006.CDS.7522

3. Nicotinate nucleotide pyrophosphate phosphoribosyltransferase carboxylating, EC 2.4.2.19
   H+ + PRPP + Quinolinate -> CO2 + PPi + Nicotinate ribonucleotide  (cytosol_0)
   Genes: kb|g.26006.CDS.4734

4. ATP:nicotinamide-nucleotide adenylyltransferase, EC 2.7.7.1, 2.7.7.18
   ATP + Nicotinate ribonucleotide <-> PPi + Deamido-NAD  (cytosol_0)
   Genes: ((kb|g.26006.CDS.7863 or kb|g.26006.CDS.6491)) or ((kb|g.26006.CDS.474 or kb|g.26006.CDS.4025)) or ((kb|g.26006.CDS.6491 or kb|g.26006.CDS.7863))

5. Deamido-NAD+:L-glutamine amido-ligase (AMP-forming), EC 6.3.5.1
   H2O + ATP + L-Glutamine + Deamido-NAD -> NAD + PPi + AMP + L-Glutamate + 2 H+  (cytosol_0)
   Genes: kb|g.26006.CDS.7677

6. deamido NAD ammonia ligase AMP forming, EC 6.3.1.5, 6.3.5.1
   ATP + NH3 + Deamido-NAD -> NAD + PPi + AMP + 2 H+  (cytosol_0)
   Genes: kb|g.26006.CDS.7677

7. NADPH:NAD+ oxidoreductase (B-specific), EC 1.6.1.1, 1.6.1.2, 1.6.1.3
   NAD + NADPH <-> NADH + NADP  (cytosol_0)
   Genes: ((kb|g.26006.CDS.1505 or kb|g.26006.CDS.1217)) or ((kb|g.26006.CDS.1395))

8. ATP:N-ribosylnicotinamide 5'-phosphotransferase, EC 2.7.1.22
   ATP + N-Ribosylnicotinamide <-> ADP + H+ + Nicotinamide ribonucleotide  (cytosol_0)
   Genes: kb|g.26006.CDS.3134

9. ATP:nicotinamide-nucleotide adenylyltransferase, EC 2.7.7.1, 2.7.7.18
   ATP + Nicotinamide ribonucleotide <-> NAD + PPi  (cytosol_0)
   Genes: ((kb|g.26006.CDS.474 or kb|g.26006.CDS.4025)) or ((kb|g.26006.CDS.7863 or kb|g.26006.CDS.6491))

10. ATP:NAD+ 2'-phosphotransferase, EC 2.7.1.23
   ATP + NAD <-> NADP + ADP + H+  (cytosol_0)
   Genes: kb|g.26006.CDS.69 or kb|g.26006.CDS.214

11. L aspartate oxygen oxidoreductase, EC 1.4.3.16
   O2 + L-Aspartate -> H2O2 + H+ + Iminoaspartate  (cytosol_0)
   Genes: kb|g.26006.CDS.5070

12. glycerone phosphate iminosuccinate alkyltransferase cyclizing, EC 2.5.1.72
   Glycerone-phosphate + Iminoaspartate -> 2 H2O + Phosphate + Quinolinate  (cytosol_0)
   Genes: kb|g.26006.CDS.633

Subsystem: Nicotinate and nicotinamide metabolism